One subsystem of Rhodosporidium toruloides-GEM_v1.3.0 (SysBioChalmers/MESBcourse), a genome-scale metabolic model of Rhodotorula toruloides NP11: 4 reactions and 4 genes.

reaction | equation | compartment | EC | gene rule | PMID
acetyl-CoA carboxylase, reaction | acetyl-CoA + ATP + bicarbonate → ADP + H+ + malonyl-CoA + phosphate | cytoplasm | 6.3.4.14 | RHTO_02161 and RHTO_02004 | -
adenosylmethionine-8-amino-7-oxononanoate transaminase | 8-amino-7-oxononanoate + S-adenosyl-L-methionine ⇌ 7,8-diaminononanoate + S-adenosyl-4-methylthio-2-oxobutanoate | cytoplasm | 2.6.1.62 | RHTO_02358 | -
biotin synthase | dethiobiotin + polysulphur ⇌ biotin + 2 H+ | cytoplasm | 2.8.1.6 | RHTO_00205 | -
biotin-[acetyl-CoA-carboxylase] ligase | ATP + biotin + H+ → biotinyl-5'-AMP + diphosphate | cytoplasm | 6.3.4.-, 6.3.4.10, 6.3.4.11, 6.3.4.15, 6.3.4.9 | RHTO_02161 | -

Subsystem: Biotin metabolism